One subsystem of P3_A7 (Mvgnu/glyclact), a genome-scale metabolic model of an organism or community that the file does not name: 5 reactions.
The model file names no subsystems; reactions are grouped by the subsystem or pathway that their identifiers have in BiGG, VMH, KEGG or MetaCyc, so a group may be only a fragment of its pathway.

1. Dehydroshikimate dehydratase, EC 4.2.1.118
   3-Dehydroshikimate -> 3,4-Dihydroxybenzoate + H2O  (cytosol)

2. Protocatechuate 3 4 dioxygenase, EC 1.13.11.3
   3,4-Dihydroxybenzoate + O2 -> Cis,cis-Butadiene-1,2,4-tricarboxylate + 2 H+  (cytosol)

3. 3 carboxy cis cis muconate cycloisomerase, EC 5.5.1.2
   Cis,cis-Butadiene-1,2,4-tricarboxylate + H+ -> 4-Carboxymuconolactone  (cytosol)

4. 3-oxoadipate enol-lactone hydrolase, EC 3.1.1.24
   5-Oxo-4,5-dihydrofuran-2-acetate + H2O -> 3-Oxoadipate + H+  (cytosol)

5. 3-oxoadipate CoA-transferase, EC 2.8.3.6
   3-Oxoadipate + Succinyl-CoA -> 3-Oxoadipyl-CoA + Succinate  (cytosol)

Subsystem: Aromatic Compounds Degradation, B Ketoadipate pathway